# Metabolic pathways - Amphritea japonica (part 7 of 8)
KEGG pathway ajp01100
Organism: Amphritea japonica (Prokaryotes > Bacteria > other Gammaproteobacteria > Amphritea)
The steps and any description are KEGG's general ones. This genome's genes are matched to them by orthology.

Further reactions
- Cob(I)yrinate a,c diamide <=> Adenosyl cobyrinate a,c diamide. Cob(I)yrinate a,c diamide + ATP <=> Adenosyl cobyrinate a,c diamide + Triphosphate (R05220, EC 2.5.1.17). Catalysed by cob(I)alamin adenosyltransferase: cobO.
- 1-(5'-Phosphoribosyl)-5-amino-4-imidazolecarboxamide <=> 5-Amino-4-imidazolecarboxyamide. 1-(5'-Phosphoribosyl)-5-amino-4-imidazolecarboxamide + Diphosphate <=> 5-Amino-4-imidazolecarboxyamide + 5-Phospho-alpha-D-ribose 1-diphosphate (R04378, EC 2.4.2.7). Catalysed by adenine phosphoribosyltransferase: apt.
- Dimethylallyl diphosphate <=> tRNA containing 6-isopentenyladenosine. Dimethylallyl diphosphate + tRNA adenine <=> Diphosphate + tRNA containing 6-isopentenyladenosine (R01122, EC 2.5.1.75). Catalysed by tRNA dimethylallyltransferase: miaA (AMJAP_2817).
- 3-Methyl-2-oxobutanoic acid <=> L-Valine. L-Valine + Pyruvate <=> 3-Methyl-2-oxobutanoic acid + L-Alanine (R01215, EC 2.6.1.66). Catalysed by alanine-synthesizing transaminase: alaA.
- 3-Methyl-2-oxobutanoic acid <=> L-Valine. L-Valine + H2O + NAD+ <=> 3-Methyl-2-oxobutanoic acid + Ammonia + NADH + H+ (R01434, EC 1.4.1.9). Catalysed by leucine dehydrogenase: AMJAP_0344, AMJAP_2751.
- 3-Methyl-2-oxobutanoic acid <=> [Dihydrolipoyllysine-residue (2-methylpropanoyl)transferase] S-(2-methylpropanoyl)dihydrolipoyllysine. 3-Methyl-2-oxobutanoic acid + Enzyme N6-(lipoyl)lysine <=> [Dihydrolipoyllysine-residue (2-methylpropanoyl)transferase] S-(2-methylpropanoyl)dihydrolipoyllysine + CO2 (R01701, EC 1.2.4.4). Catalysed by 2-oxoisovalerate dehydrogenase E1 component subunit alpha: pdhA; 2-oxoisovalerate dehydrogenase E1 component subunit beta: pdhB.
- 2-Oxobutanoate <=> 2-(alpha-Hydroxypropyl)thiamine diphosphate. 2-Oxobutanoate + Thiamin diphosphate <=> 2-(alpha-Hydroxypropyl)thiamine diphosphate + CO2 (R10996, EC 1.2.4.4). Catalysed by 2-oxoisovalerate dehydrogenase E1 component subunit alpha: pdhA; 2-oxoisovalerate dehydrogenase E1 component subunit beta: pdhB.
- 2-(alpha-Hydroxypropyl)thiamine diphosphate <=> Enzyme N6-(S-propyldihydrolipoyl)lysine. 2-(alpha-Hydroxypropyl)thiamine diphosphate + Enzyme N6-(lipoyl)lysine <=> Enzyme N6-(S-propyldihydrolipoyl)lysine + Thiamin diphosphate (R10997, EC 1.2.4.4). Catalysed by 2-oxoisovalerate dehydrogenase E1 component subunit alpha: pdhA; 2-oxoisovalerate dehydrogenase E1 component subunit beta: pdhB.
- (S)-3-Methyl-2-oxopentanoic acid <=> L-Isoleucine. L-Isoleucine + NAD+ + H2O <=> (S)-3-Methyl-2-oxopentanoic acid + Ammonia + NADH + H+ (R02196, EC 1.4.1.9). Catalysed by leucine dehydrogenase: AMJAP_0344, AMJAP_2751.
- (S)-3-Methyl-2-oxopentanoic acid <=> [Dihydrolipoyllysine-residue (2-methylpropanoyl)transferase] S-(2-methylbutanoyl)dihydrolipoyllysine. (S)-3-Methyl-2-oxopentanoic acid + Enzyme N6-(lipoyl)lysine <=> [Dihydrolipoyllysine-residue (2-methylpropanoyl)transferase] S-(2-methylbutanoyl)dihydrolipoyllysine + CO2 (R04225, EC 1.2.4.4). Catalysed by 2-oxoisovalerate dehydrogenase E1 component subunit alpha: pdhA; 2-oxoisovalerate dehydrogenase E1 component subunit beta: pdhB.
- (S)-2-Methylbutanoyl-CoA <=> [Dihydrolipoyllysine-residue (2-methylpropanoyl)transferase] S-(2-methylbutanoyl)dihydrolipoyllysine. (S)-2-Methylbutanoyl-CoA + Enzyme N6-(dihydrolipoyl)lysine <=> CoA + [Dihydrolipoyllysine-residue (2-methylpropanoyl)transferase] S-(2-methylbutanoyl)dihydrolipoyllysine (R03174, EC 2.3.1.168). Catalysed by 2-oxoisovalerate dehydrogenase E2 component (dihydrolipoyl transacylase): AMJAP_2754.
- D-Fructose 1-phosphate <=> Glycerone phosphate. D-Fructose 1-phosphate <=> Glycerone phosphate + D-Glyceraldehyde (R02568, EC 4.1.2.13). Catalysed by fructose-bisphosphate aldolase, class II: fbaA.
- CTP <=> CMP. CTP + H2O <=> CMP + Diphosphate (R00515, EC 3.6.1.9, 3.6.1.-). Catalysed by nucleoside triphosphate diphosphatase: mazG; nucleoside triphosphate pyrophosphatase: AMJAP_2703.
- CMP <=> Cytosine. CMP + H2O <=> Cytosine + D-Ribose 5-phosphate (R00510, EC 3.2.2.10). Catalysed by pyrimidine/purine-5'-nucleotide nucleosidase: AMJAP_2253.
- CMP <=> Cytidine. CMP + H2O <=> Cytidine + Orthophosphate (R00511, EC 3.1.3.5). Catalysed by 5'-nucleotidase: AMJAP_1680; 5'/3'-nucleotidase: surE.
- Cytidine <=> Cytosine. Cytidine + Orthophosphate <=> Cytosine + alpha-D-Ribose 1-phosphate (R02296, EC 2.4.2.2). Catalysed by purine/pyrimidine-nucleoside phosphorylase: AMJAP_0282.
- CDP <=> CMP. ATP + CMP <=> ADP + CDP (R00512, EC 2.7.4.25). Catalysed by CMP/dCMP kinase: cmk (AMJAP_0782).
- dCTP <=> dUTP. dCTP + H2O <=> dUTP + Ammonia (R02325, EC 3.5.4.13). Catalysed by dCTP deaminase: dcd (AMJAP_1158).
- dUDP <=> dUMP. ATP + dUMP <=> ADP + dUDP (R02098, EC 2.7.4.9). Catalysed by dTMP kinase: tmk.
- dUTP <=> UTP. UTP + Formate <=> dUTP + CO2 + H2O (R11635, EC 1.1.98.6). Catalysed by ribonucleoside-triphosphate reductase (formate): nrdD.
- CTP <=> dCTP. CTP + Formate <=> dCTP + CO2 + H2O (R11636, EC 1.1.98.6). Catalysed by ribonucleoside-triphosphate reductase (formate): nrdD.
- Glutaconyl-1-CoA <=> Crotonoyl-CoA. Glutaconyl-1-CoA <=> Crotonoyl-CoA + CO2 (R03028, EC 1.3.8.6, 7.2.4.5). Catalysed by carboxybiotin decarboxylase: oadB.
- D-Lysine <=> 6-Amino-2-oxohexanoate. D-Lysine + 2-Oxo acid <=> 6-Amino-2-oxohexanoate + D-Amino acid (R02851, EC 2.6.1.21). Catalysed by D-alanine transaminase: AMJAP_0423, AMJAP_2081.
- L-Serine <=> D-Serine (R00589, EC 5.1.1.10). Catalysed by amino-acid racemase: AMJAP_0998.
- D-Serine <=> Pyruvate. D-Serine <=> Pyruvate + Ammonia (R00221, EC 4.3.1.18). Catalysed by D-serine dehydratase: dsdA (AMJAP_2306).
- L-Serine <=> Dehydroalanine. L-Serine <=> Dehydroalanine + H2O (R00590, EC 4.3.1.17). Catalysed by L-serine dehydratase: AMJAP_2289, AMJAP_2405.
- L-Serine <=> 5,10-Methylenetetrahydromethanopterin. L-Serine + 5,6,7,8-Tetrahydromethanopterin <=> 5,10-Methylenetetrahydromethanopterin + Glycine + H2O (R09099, EC 2.1.2.1). Catalysed by glycine hydroxymethyltransferase: AMJAP_0314, AMJAP_2288, AMJAP_2411.
- D-Glycerate <=> 2-Hydroxy-3-oxopropanoate. D-Glycerate + NAD+ <=> 2-Hydroxy-3-oxopropanoate + NADH + H+ (R01745, EC 1.1.1.60). Catalysed by 2-hydroxy-3-oxopropionate reductase: garR (AMJAP_1627).
- D-Glycerate <=> 2-Hydroxy-3-oxopropanoate. D-Glycerate + NADP+ <=> 2-Hydroxy-3-oxopropanoate + NADPH + H+ (R01747, EC 1.1.1.60). Catalysed by 2-hydroxy-3-oxopropionate reductase: garR.
- N-Acetyl-D-glucosamine <=> N-Acetyl-alpha-D-glucosamine 1-phosphate. N-Acetyl-D-glucosamine + ATP <=> N-Acetyl-alpha-D-glucosamine 1-phosphate + ADP (R08968, EC 2.7.1.162, 2.7.1.-). Catalysed by N-acetylmuramate 1-kinase: AMJAP_0650.
- Chitobiose <=> N-Acetyl-D-glucosamine. Chitobiose + H2O <=> 2 N-Acetyl-D-glucosamine (R00022, EC 3.2.1.52). Catalysed by beta-N-acetylhexosaminidase: nagZ (AMJAP_1478).
- Uroporphyrinogen I <=> Coproporphyrinogen I. Uroporphyrinogen I <=> Coproporphyrinogen I + 4 CO2 (R04972, EC 4.1.1.37). Catalysed by uroporphyrinogen decarboxylase: hemE.
- Heme <=> Heme O. Heme + H2O + trans,trans-Farnesyl diphosphate <=> Heme O + Diphosphate (R07411, EC 2.5.1.141). Catalysed by heme o synthase: cyoE (AMJAP_3044).
- Heme O <=> Heme A. Heme O + H2O + 2 Acceptor <=> Heme A + 2 Reduced acceptor (R07412, EC 1.17.99.9). Catalysed by heme a synthase: AMJAP_3045.
- Hydroxyproline <=> L-1-Pyrroline-3-hydroxy-5-carboxylate. Hydroxyproline + NAD+ <=> L-1-Pyrroline-3-hydroxy-5-carboxylate + NADH + H+ (R03291, EC 1.5.1.2). Catalysed by pyrroline-5-carboxylate reductase: AMJAP_0242, AMJAP_2386.
- Hydroxyproline <=> L-1-Pyrroline-3-hydroxy-5-carboxylate. Hydroxyproline + NADP+ <=> L-1-Pyrroline-3-hydroxy-5-carboxylate + NADPH + H+ (R03293, EC 1.5.1.2). Catalysed by pyrroline-5-carboxylate reductase: AMJAP_0242, AMJAP_2386.
- alpha-D-Ribose 1-phosphate <=> D-Ribose 5-phosphate (R01057, EC 5.4.2.2). Catalysed by phosphomannomutase / phosphoglucomutase: pmm-pgm.
- UMP <=> UTP. UTP + H2O <=> UMP + Diphosphate (R00662, EC 3.6.1.9, 3.6.1.-). Catalysed by nucleoside triphosphate diphosphatase: mazG; nucleoside triphosphate pyrophosphatase: AMJAP_2703; UTP pyrophosphatase: AMJAP_1587.
- UMP <=> Uridine. UMP + H2O <=> Uridine + Orthophosphate (R00963, EC 3.1.3.5). Catalysed by 5'-nucleotidase: AMJAP_1680; 5'/3'-nucleotidase: surE.
- UMP <=> Uracil. UMP + Diphosphate <=> Uracil + 5-Phospho-alpha-D-ribose 1-diphosphate (R00966, EC 2.4.2.9). Catalysed by uracil phosphoribosyltransferase: upp (AMJAP_2737); pyrimidine operon attenuation protein / uracil phosphoribosyltransferase: pyrR (AMJAP_0248).
- UMP <=> Uracil. UMP + H2O <=> Uracil + D-Ribose 5-phosphate (R12955, EC 3.2.2.10). Catalysed by pyrimidine/purine-5'-nucleotide nucleosidase: AMJAP_2253.
- Riboflavin <=> FMN. FMN + H2O <=> Riboflavin + Orthophosphate (R00548, EC 3.1.3.102). Catalysed by FMN hydrolase / 5-amino-6-(5-phospho-D-ribitylamino)uracil phosphatase: AMJAP_0222.
- Thiamin diphosphate <=> Thiamin monophosphate. Thiamin diphosphate + H2O <=> Thiamin monophosphate + Orthophosphate (R00615, EC 3.6.1.-). Catalysed by ribosome biogenesis GTPase / thiamine phosphate phosphatase: AMJAP_2559, AMJAP_2825.
- Thiamin diphosphate <=> Thiamin triphosphate. Thiamin diphosphate + ADP <=> Thiamin triphosphate + AMP (R11319, EC 2.7.4.3). Catalysed by adenylate kinase: adk.
- Inositol 1-phosphate <=> myo-Inositol. Inositol 1-phosphate + H2O <=> myo-Inositol + Orthophosphate (R01185, EC 3.1.3.25). Catalysed by myo-inositol-1(or 4)-monophosphatase: suhB.
- Menaquinone <=> Menaquinol. Menaquinone + H+ + NADH <=> Menaquinol + NAD+ (R02964, EC 1.6.5.2). Catalysed by NAD(P)H dehydrogenase (quinone): wrbA (AMJAP_1414), AMJAP_2276.
- 3,4-Dihydroxybenzoate <=> 4-Carboxy-2-hydroxymuconate semialdehyde. 3,4-Dihydroxybenzoate + Oxygen <=> 4-Carboxy-2-hydroxymuconate semialdehyde (R01632, EC 1.13.11.8). Catalysed by protocatechuate 4,5-dioxygenase, alpha chain: AMJAP_1182; protocatechuate 4,5-dioxygenase, beta chain: ligB (AMJAP_1183).
- 4-Hydroxybenzoate <=> 3,4-Dihydroxybenzoate. 4-Hydroxybenzoate + Oxygen + NADPH + H+ <=> 3,4-Dihydroxybenzoate + NADP+ + H2O (R01298, EC 1.14.13.2). Catalysed by p-hydroxybenzoate 3-monooxygenase: pobA (AMJAP_1197).
- 2-Polyprenyl-6-methoxyphenol <=> 2-Polyprenyl-6-methoxy-1,4-benzoquinone. 2-Polyprenyl-6-methoxyphenol + Oxygen <=> 2-Polyprenyl-6-methoxy-1,4-benzoquinone + H2O (R08773, EC 1.14.13.-). Catalysed by 2-octaprenyl-6-methoxyphenol hydroxylase: ubiH.
- 2-Polyprenyl-6-methoxy-1,4-benzoquinone <=> 2-Polyprenyl-3-methyl-6-methoxy-1,4-benzoquinone. 2-Polyprenyl-6-methoxy-1,4-benzoquinone + S-Adenosyl-L-methionine <=> 2-Polyprenyl-3-methyl-6-methoxy-1,4-benzoquinone + S-Adenosyl-L-homocysteine (R08774). Catalysed by demethylmenaquinone methyltransferase / 2-methoxy-6-polyprenyl-1,4-benzoquinol methylase: ubiE.
- 2-Polyprenyl-3-methyl-6-methoxy-1,4-benzoquinone <=> 2-Polyprenyl-3-methyl-5-hydroxy-6-methoxy-1,4-benzoquinone. 2-Polyprenyl-3-methyl-6-methoxy-1,4-benzoquinone + Reduced acceptor + Oxygen <=> 2-Polyprenyl-3-methyl-5-hydroxy-6-methoxy-1,4-benzoquinone + Acceptor + H2O (R08775, EC 1.14.13.-). Catalysed by 3-demethoxyubiquinol 3-hydroxylase: AMJAP_1684.
- meso-2,6-Diaminoheptanedioate <=> UDP-N-acetylmuramoyl-L-alanyl-gamma-D-glutamyl-meso-2,6-diaminopimelate. ATP + UDP-N-acetylmuramoyl-L-alanyl-D-glutamate + meso-2,6-Diaminoheptanedioate <=> ADP + Orthophosphate + UDP-N-acetylmuramoyl-L-alanyl-gamma-D-glutamyl-meso-2,6-diaminopimelate (R02788, EC 6.3.2.13). Catalysed by UDP-N-acetylmuramoyl-L-alanyl-D-glutamate--2,6-diaminopimelate ligase: murE (AMJAP_0907).
- UDP-N-acetylmuramoyl-L-alanyl-gamma-D-glutamyl-meso-2,6-diaminopimelate <=> UDP-N-acetylmuramoyl-L-alanyl-D-glutamyl-6-carboxy-L-lysyl-D-alanyl-D-alanine. ATP + UDP-N-acetylmuramoyl-L-alanyl-gamma-D-glutamyl-meso-2,6-diaminopimelate + D-Alanyl-D-alanine <=> ADP + Orthophosphate + UDP-N-acetylmuramoyl-L-alanyl-D-glutamyl-6-carboxy-L-lysyl-D-alanyl-D-alanine (R04617, EC 6.3.2.10). Catalysed by UDP-N-acetylmuramoyl-tripeptide--D-alanyl-D-alanine ligase: murF (AMJAP_0908).
- UDP-N-acetylmuramoyl-L-alanyl-D-glutamyl-6-carboxy-L-lysyl-D-alanyl-D-alanine <=> Undecaprenyl-diphospho-N-acetylmuramoyl-L-alanyl-D-glutamyl-meso-2,6-diaminopimeloyl-D-alanyl-D-alanine. UDP-N-acetylmuramoyl-L-alanyl-D-glutamyl-6-carboxy-L-lysyl-D-alanyl-D-alanine + di-trans,poly-cis-Undecaprenyl phosphate <=> UMP + Undecaprenyl-diphospho-N-acetylmuramoyl-L-alanyl-D-glutamyl-meso-2,6-diaminopimeloyl-D-alanyl-D-alanine (R05630, EC 2.7.8.13). Catalysed by phospho-N-acetylmuramoyl-pentapeptide-transferase: mraY (AMJAP_0909).
- Undecaprenyl-diphospho-N-acetylmuramoyl-L-alanyl-D-glutamyl-meso-2,6-diaminopimeloyl-D-alanyl-D-alanine <=> Undecaprenyl-diphospho-N-acetylmuramoyl-(N-acetylglucosamine)-L-alanyl-D-glutamyl-meso-2,6-diaminopimeloyl-D-alanyl-D-alanine. Undecaprenyl-diphospho-N-acetylmuramoyl-L-alanyl-D-glutamyl-meso-2,6-diaminopimeloyl-D-alanyl-D-alanine + UDP-N-acetyl-alpha-D-glucosamine <=> Undecaprenyl-diphospho-N-acetylmuramoyl-(N-acetylglucosamine)-L-alanyl-D-glutamyl-meso-2,6-diaminopimeloyl-D-alanyl-D-alanine + UDP (R05032, EC 2.4.1.227). Catalysed by UDP-N-acetylglucosamine--N-acetylmuramyl-(pentapeptide) pyrophosphoryl-undecaprenol N-acetylglucosamine transferase: murG (AMJAP_0912).
- UDP-glucose <=> D-Glucose 1-phosphate. UDP-glucose + H2O <=> UMP + D-Glucose 1-phosphate (R00287, EC 3.6.1.9). Catalysed by nucleoside triphosphate diphosphatase: mazG.
- D-Glucuronolactone <=> D-Glucarate. D-Glucuronolactone + NAD+ + 2 H2O <=> D-Glucarate + NADH + H+ (R02957, EC 1.2.1.3). Catalysed by aldehyde dehydrogenase (NAD+): AMJAP_1553.
- 2,5-Dioxopentanoate <=> 2-Oxoglutarate. 2,5-Dioxopentanoate + NAD+ + H2O <=> 2-Oxoglutarate + NADH + H+ (R11768, EC 1.2.1.-). Catalysed by alpha-ketoglutaric semialdehyde dehydrogenase: AMJAP_0697.
- O-Succinyl-L-homoserine <=> L-Homocysteine. O-Succinyl-L-homoserine + Hydrogen sulfide <=> L-Homocysteine + Succinate (R01288, EC 2.5.1.-). Catalysed by O-succinylhomoserine sulfhydrylase: metZ (AMJAP_1785).
- Indole-3-acetaldehyde <=> Indole-3-acetate. Indole-3-acetaldehyde + NAD+ + H2O <=> Indole-3-acetate + NADH + H+ (R02678, EC 1.2.1.3). Catalysed by aldehyde dehydrogenase (NAD+): AMJAP_1553.
- (Indol-3-yl)acetamide <=> Indole-3-acetate. (Indol-3-yl)acetamide + H2O <=> Indole-3-acetate + Ammonia (R03096, EC 3.5.1.4). Catalysed by amidase: AMJAP_2477.
- 3-Indoleacetonitrile <=> Indole-3-acetate. 3-Indoleacetonitrile + 2 H2O <=> Indole-3-acetate + Ammonia (R03093, EC 3.5.5.1). Catalysed by nitrilase: AMJAP_1038.
- Phenylacetyl-CoA <=> Phenylacetic acid. Phenylacetyl-CoA + H2O <=> Phenylacetic acid + CoA (R09840, EC 3.1.2.-). Catalysed by acyl-CoA thioesterase: paaI (AMJAP_2209).
- 3,4-Dihydroxyphenylacetaldehyde <=> 3,4-Dihydroxyphenylacetate. 3,4-Dihydroxyphenylacetaldehyde + NAD+ + H2O <=> 3,4-Dihydroxyphenylacetate + NADH + H+ (R03300, EC 1.2.1.39). Catalysed by phenylacetaldehyde dehydrogenase: feaB.
- 3-Hydroxyanthranilate <=> Cinnavalininate. 2 3-Hydroxyanthranilate + 4 Oxygen <=> Cinnavalininate + 2 Superoxide + 2 Hydrogen peroxide + 2 H+ (R02670, EC 1.11.1.6). Catalysed by catalase: katE.
- Nicotinate D-ribonucleotide <=> Deamino-NAD+. Deamino-NAD+ + H2O <=> AMP + Nicotinate D-ribonucleotide (R03004, EC 3.6.1.22, 3.6.1.9). Catalysed by NAD+ diphosphatase: nudC (AMJAP_1473); nucleoside triphosphate diphosphatase: mazG.
- Nicotinate D-ribonucleotide <=> Nicotinate D-ribonucleoside. Nicotinate D-ribonucleotide + H2O <=> Nicotinate D-ribonucleoside + Orthophosphate (R03346, EC 3.1.3.5). Catalysed by 5'-nucleotidase: AMJAP_1680; 5'/3'-nucleotidase: surE.
- NAD+ <=> NADP+. ATP + NAD+ <=> ADP + NADP+ (R00104, EC 2.7.1.23). Catalysed by NAD+ kinase: ppnK (AMJAP_1936).
- NAD+ <=> NADP+. NADPH + NAD+ <=> NADP+ + NADH (R00112, EC 1.6.1.1). Catalysed by NAD(P) transhydrogenase: sthA (AMJAP_1492).
- NAD+ <=> Nicotinamide. NAD+ + Histone N6-acetyl-L-lysine + H2O <=> Nicotinamide + Histone-L-lysine + O-Acetyl-ADP-ribose + H+ (R10633, EC 2.3.1.286). Catalysed by NAD-dependent protein deacetylase/lipoamidase: npdA (AMJAP_2254).
- NAD+ <=> Nicotinamide. NAD+ + Protein N6-acetyl-L-lysine + H2O <=> Nicotinamide + Protein lysine + O-Acetyl-ADP-ribose + H+ (R10634, EC 2.3.1.286). Catalysed by NAD-dependent protein deacetylase/lipoamidase: npdA.
- dGDP <=> dGTP. dGTP + Pyruvate <=> dGDP + Phosphoenolpyruvate (R01858, EC 2.7.1.40). Catalysed by pyruvate kinase: pyk.
- dGDP <=> dGMP. ATP + dGMP <=> ADP + dGDP (R02090, EC 2.7.4.8). Catalysed by guanylate kinase: gmk.
- dCDP <=> dCMP. ATP + dCMP <=> ADP + dCDP (R01665, EC 2.7.4.25). Catalysed by CMP/dCMP kinase: cmk.
- 4-Methyl-2-oxopentanoate <=> L-Leucine. L-Leucine + H2O + NAD+ <=> 4-Methyl-2-oxopentanoate + Ammonia + NADH + H+ (R01088, EC 1.4.1.9). Catalysed by leucine dehydrogenase: AMJAP_0344, AMJAP_2751.
- Links Enzyme N6-(lipoyl)lysine + 4-Methyl-2-oxopentanoate and [Dihydrolipoyllysine-residue (2-methylpropanoyl)transferase] S-(3-methylbutanoyl)dihydrolipoyllysine. 4-Methyl-2-oxopentanoate + Enzyme N6-(lipoyl)lysine <=> [Dihydrolipoyllysine-residue (2-methylpropanoyl)transferase] S-(3-methylbutanoyl)dihydrolipoyllysine + CO2 (R01702, EC 1.2.4.4). Catalysed by 2-oxoisovalerate dehydrogenase E1 component subunit alpha: pdhA; 2-oxoisovalerate dehydrogenase E1 component subunit beta: pdhB.
- L-Alanine <=> Pyruvate. L-Alanine + NAD+ + H2O <=> Pyruvate + Ammonia + NADH + H+ (R00396, EC 1.4.1.1). Catalysed by alanine dehydrogenase: ald (AMJAP_1178).
- L-Alanine <=> D-Alanine (R00401, EC 5.1.1.1). Catalysed by alanine racemase: alr (AMJAP_2301).
- 2,3-Dihydroxytoluene <=> 2-Hydroxy-6-keto-2,4-heptadienoate. 2,3-Dihydroxytoluene + Oxygen <=> 2-Hydroxy-6-keto-2,4-heptadienoate (R04089, EC 1.13.11.2). Catalysed by catechol 2,3-dioxygenase: dmpB.
- Formate <=> CO2. Formate + NAD+ <=> H+ + CO2 + NADH (R00519, EC 1.17.1.9). Catalysed by formate dehydrogenase major subunit: AMJAP_2366; formate dehydrogenase iron-sulfur subunit: AMJAP_2365; formate dehydrogenase subunit delta: fdsD (AMJAP_2368); formate dehydrogenase subunit gamma: AMJAP_2364.
- 4-Guanidinobutanamide <=> 4-Guanidinobutanoate. 4-Guanidinobutanamide + H2O <=> 4-Guanidinobutanoate + Ammonia (R03180, EC 3.5.1.4). Catalysed by amidase: AMJAP_2477.
- L-Arginine <=> D-Arginine (R00567, EC 5.1.1.10). Catalysed by amino-acid racemase: AMJAP_0998.
- 4-Guanidinobutanal <=> 4-Guanidinobutanoate. 4-Guanidinobutanal + NAD+ + H2O <=> 4-Guanidinobutanoate + NADH + H+ (R03177, EC 1.2.1.54). Catalysed by 4-guanidinobutyraldehyde dehydrogenase / NAD-dependent aldehyde dehydrogenase: kauB (AMJAP_2131).
- D-Arginine <=> 5-Guanidino-2-oxopentanoate. D-Arginine + 2-Oxo acid <=> 5-Guanidino-2-oxopentanoate + D-Amino acid (R02924, EC 2.6.1.21). Catalysed by D-alanine transaminase: AMJAP_0423, AMJAP_2081.
- L-Arginine <=> Octopine. Octopine + H2O + Acceptor <=> L-Arginine + Pyruvate + Reduced acceptor (R12707). Catalysed by octopine oxidase subunit A: AMJAP_0750, AMJAP_2322; octopine oxidase subunit B: AMJAP_2324.
- Indole <=> L-Tryptophan. L-Serine + Indole <=> L-Tryptophan + H2O (R00674, EC 4.2.1.20). Catalysed by tryptophan synthase alpha chain: trpA; tryptophan synthase beta chain: AMJAP_1792, AMJAP_1888.
- Pyridoxal phosphate <=> Pyridoxamine phosphate. Pyridoxamine phosphate + H2O + Oxygen <=> Pyridoxal phosphate + Ammonia + Hydrogen peroxide (R00277, EC 1.4.3.5). Catalysed by pyridoxamine 5'-phosphate oxidase: pdxH.
- O-Phospho-L-serine <=> L-Cysteine. O-Phospho-L-serine + Hydrogen sulfide <=> L-Cysteine + Orthophosphate (R07274, EC 2.5.1.47). Catalysed by cysteine synthase: AMJAP_0953, AMJAP_2078.
- Thymine <=> Thymidine. Thymidine + Orthophosphate <=> Thymine + 2-Deoxy-D-ribose 1-phosphate (R01570, EC 2.4.2.2, 2.4.2.4). Catalysed by thymidine phosphorylase: deoA (AMJAP_2643); purine/pyrimidine-nucleoside phosphorylase: AMJAP_0282.
- dTTP <=> dTMP. dTTP + H2O <=> dTMP + Diphosphate (R11323, EC 3.6.1.9, 3.6.1.-). Catalysed by nucleoside triphosphate diphosphatase: mazG; nucleoside triphosphate pyrophosphatase: AMJAP_2703.
- dTMP <=> Thymine. dTMP + H2O <=> Thymine + 2-Deoxy-D-ribose 1-phosphate (R12956, EC 3.2.2.10). Catalysed by pyrimidine/purine-5'-nucleotide nucleosidase: AMJAP_2253.
- Thymidine <=> dTMP. dTMP + H2O <=> Thymidine + Orthophosphate (R01569, EC 3.1.3.5). Catalysed by 5'-nucleotidase: AMJAP_1680; 5'/3'-nucleotidase: surE.
- Toluene <=> o-Cresol. Toluene + Oxygen + NADH + H+ <=> o-Cresol + NAD+ + H2O (R03560, EC 1.14.13.243). Catalysed by phenol/toluene 2-monooxygenase (NADH) P3/A3: dmpN; phenol/toluene 2-monooxygenase (NADH) P1/A1: dmpL; phenol/toluene 2-monooxygenase (NADH) P2/A2: dmpM; phenol/toluene 2-monooxygenase (NADH) P4/A4: dmpO; phenol/toluene 2-monooxygenase (NADH) P5/A5: dmpP; phenol/toluene 2-monooxygenase (NADH) P0/A0: dmpK.
- o-Cresol <=> 2,3-Dihydroxytoluene. o-Cresol + Oxygen + NADH + H+ <=> 2,3-Dihydroxytoluene + NAD+ + H2O (R03608, EC 1.14.13.243). Catalysed by phenol/toluene 2-monooxygenase (NADH) P3/A3: dmpN; phenol/toluene 2-monooxygenase (NADH) P1/A1: dmpL; phenol/toluene 2-monooxygenase (NADH) P2/A2: dmpM; phenol/toluene 2-monooxygenase (NADH) P4/A4: dmpO; phenol/toluene 2-monooxygenase (NADH) P5/A5: dmpP; phenol/toluene 2-monooxygenase (NADH) P0/A0: dmpK.
- 7,8-Diaminononanoate <=> 8-Amino-7-(carboxyamino)nonanoate. 7,8-Diaminononanoate + CO2 <=> 8-Amino-7-(carboxyamino)nonanoate (R12933, EC 6.3.3.3). Catalysed by dethiobiotin synthetase: bioD.
- 3-Hydroxypimeloyl-CoA <=> 3-Oxopimeloyl-CoA. 3-Hydroxypimeloyl-CoA + NAD+ <=> 3-Oxopimeloyl-CoA + NADH + H+ (R05305, EC 1.1.1.35). Catalysed by 3-hydroxyacyl-CoA dehydrogenase / enoyl-CoA hydratase / 3-hydroxybutyryl-CoA epimerase / enoyl-CoA isomerase: AMJAP_2532, AMJAP_2913.
- 3-Oxopimeloyl-CoA <=> Glutaryl-CoA. 3-Oxopimeloyl-CoA + CoA <=> Glutaryl-CoA + Acetyl-CoA (R05586, EC 2.3.1.16). Catalysed by acetyl-CoA acyltransferase: fadA.
- Biotin <=> Biotinyl-5'-AMP. ATP + Biotin <=> Diphosphate + Biotinyl-5'-AMP (R01074, EC 6.3.4.15). Catalysed by BirA family transcriptional regulator, biotin operon repressor / biotin---[acetyl-CoA-carboxylase] ligase: birA (AMJAP_3216).
- Biotinyl-5'-AMP <=> Holo-[carboxylase]. Biotinyl-5'-AMP + Apo-[carboxylase] <=> AMP + Holo-[carboxylase] (R05145, EC 6.3.4.15). Catalysed by BirA family transcriptional regulator, biotin operon repressor / biotin---[acetyl-CoA-carboxylase] ligase: birA.
- Urea <=> HCO3-. Urea + 2 H2O <=> HCO3- + 2 Ammonia (R13420, EC 3.5.1.5). Catalysed by urease subunit alpha: ureC (AMJAP_2333); urease subunit beta: ureB (AMJAP_2334); urease subunit gamma: ureA (AMJAP_2335).
- HCO3- <=> CO2. HCO3- + H+ <=> CO2 + H2O (R10092, EC 4.2.1.1). Catalysed by carbonic anhydrase: AMJAP_0309, AMJAP_2463.
- 7,8-Dihydrobiopterin <=> Biopterin. 7,8-Dihydrobiopterin + NADP+ <=> Biopterin + NADPH + H+ (R12644, EC 1.5.1.33). Catalysed by pteridine reductase: AMJAP_0641.
- Tetrahydrobiopterin <=> Biopterin. Tetrahydrobiopterin + 2 NADP+ <=> Biopterin + 2 NADPH + 2 H+ (R01812, EC 1.5.1.33). Catalysed by pteridine reductase: AMJAP_0641.
- 4a-Hydroxytetrahydrobiopterin <=> Dihydrobiopterin. 4a-Hydroxytetrahydrobiopterin <=> Dihydrobiopterin + H2O (R04734, EC 4.2.1.96). Catalysed by 4a-hydroxytetrahydrobiopterin dehydratase: phhB (AMJAP_0151).
- Tetrahydrobiopterin <=> 7,8-Dihydrobiopterin. Tetrahydrobiopterin + NADP+ <=> 7,8-Dihydrobiopterin + NADPH + H+ (R11765, EC 1.5.1.3, 1.5.1.33). Catalysed by dihydrofolate reductase: folA; pteridine reductase: AMJAP_0641.
- O-Acetyl-L-serine <=> S-Sulfo-L-cysteine. O-Acetyl-L-serine + Thiosulfate <=> S-Sulfo-L-cysteine + Acetate (R03132, EC 2.5.1.144). Catalysed by S-sulfo-L-cysteine synthase (O-acetyl-L-serine-dependent): cysM (AMJAP_2775).
- Reduced FMN <=> Prenylated FMNH2. Dimethylallyl phosphate + Reduced FMN <=> Prenylated FMNH2 + Orthophosphate (R11225, EC 2.5.1.129). Catalysed by flavin prenyltransferase: ubiX.
- 2-Hydroxy-5-carboxymethylmuconate semialdehyde <=> 5-Carboxymethyl-2-hydroxymuconate. 2-Hydroxy-5-carboxymethylmuconate semialdehyde + NADP+ + H2O <=> 5-Carboxymethyl-2-hydroxymuconate + NADPH + H+ (R04419, EC 1.1.1.312). Catalysed by 2-hydroxy-4-carboxymuconate semialdehyde hemiacetal dehydrogenase: ligC.
- 2-Hydroxyhepta-2,4-dienedioate <=> 2,4-Dihydroxyhept-2-enedioate. 2-Hydroxyhepta-2,4-dienedioate + H2O <=> 2,4-Dihydroxyhept-2-enedioate (R06897, EC 4.2.1.-). Catalysed by 2-oxo-hept-3-ene-1,7-dioate hydratase: hpaH (AMJAP_1987).
- 2-Oxohept-3-enedioate <=> 2,4-Dihydroxyhept-2-enedioate. 2-Oxohept-3-enedioate + H2O <=> 2,4-Dihydroxyhept-2-enedioate (R04132, EC 4.2.1.-). Catalysed by 2-oxo-hept-3-ene-1,7-dioate hydratase: hpaH.
- Methylamine <=> Formaldehyde. Methylamine + H2O + 2 Amicyanin <=> Formaldehyde + Ammonia + 2 Reduced amicyanin + 2 H+ (R00606, EC 1.4.9.1). Catalysed by quinohemoprotein amine dehydrogenase: AMJAP_2431, AMJAP_2439.
- Formaldehyde <=> Formate. Formaldehyde + NAD+ + H2O <=> Formate + NADH + H+ (R00604, EC 1.2.1.46). Catalysed by glutathione-independent formaldehyde dehydrogenase: fdhA (AMJAP_2381).
- S-(Hydroxymethyl)glutathione <=> S-Formylglutathione. S-(Hydroxymethyl)glutathione + NAD+ <=> S-Formylglutathione + NADH + H+ (R06983, EC 1.1.1.284). Catalysed by S-(hydroxymethyl)glutathione dehydrogenase / alcohol dehydrogenase: frmA.
- S-Formylglutathione <=> Formate. S-Formylglutathione + H2O <=> Formate + Glutathione (R00527, EC 3.1.2.12). Catalysed by S-formylglutathione hydrolase: frmB (AMJAP_3014).
- Methylamine <=> N-Methyl-L-glutamate. Methylamine + L-Glutamate <=> Ammonia + N-Methyl-L-glutamate (R01586, EC 2.1.1.21). Catalysed by methylamine---glutamate N-methyltransferase subunit C: AMJAP_1011.
- Molybdoenzyme molybdenum cofactor <=> Guanylyl molybdenum cofactor. Molybdoenzyme molybdenum cofactor + GTP <=> Guanylyl molybdenum cofactor + Diphosphate (R11581, EC 2.7.7.77). Catalysed by molybdenum cofactor guanylyltransferase: AMJAP_0882, AMJAP_2458.
- gamma-L-Glutamyl-L-cysteine <=> 5-Oxoproline + L-Cysteine (R02743, EC 4.3.2.9). Catalysed by gamma-glutamylcyclotransferase: AMJAP_1356.
- 5-Oxoproline <=> L-Glutamate. ATP + 5-Oxoproline + 2 H2O <=> ADP + Orthophosphate + L-Glutamate (R00251, EC 3.5.2.9). Catalysed by 5-oxoprolinase (ATP-hydrolysing) subunit A: AMJAP_2074.
- Propanoate <=> Propanoyl-CoA. ATP + Propanoate + CoA <=> ADP + Orthophosphate + Propanoyl-CoA (R00920, EC 6.2.1.13). Catalysed by acetate---CoA ligase (ADP-forming): AMJAP_2985.
- Propanoate <=> Propanoyl-CoA. ATP + Propanoate + CoA <=> AMP + Diphosphate + Propanoyl-CoA (R00925, EC 6.2.1.1, 6.2.1.17). Catalysed by acetyl-CoA synthetase: AMJAP_0182, AMJAP_0562, AMJAP_1429; propionyl-CoA synthetase: AMJAP_1674, AMJAP_2005.
- Propanoate <=> Propanoyl-CoA. Acetyl-CoA + Propanoate <=> Acetate + Propanoyl-CoA (R00928, EC 2.8.3.1). Catalysed by propionate CoA-transferase: pct.
- Propanoate <=> Propanoyl phosphate. ATP + Propanoate <=> ADP + Propanoyl phosphate (R01353, EC 2.7.2.1). Catalysed by acetate kinase: ackA.
- D-Tagatose 6-phosphate <=> D-Tagatose 1,6-bisphosphate. D-Tagatose 6-phosphate + ATP <=> D-Tagatose 1,6-bisphosphate + ADP (R03236, EC 2.7.1.11). Catalysed by 6-phosphofructokinase 1: pfkA.
- D-Tagatose 6-phosphate <=> D-Tagatose 1,6-bisphosphate. CTP + D-Tagatose 6-phosphate <=> CDP + D-Tagatose 1,6-bisphosphate (R03237, EC 2.7.1.11). Catalysed by 6-phosphofructokinase 1: pfkA.
- D-Tagatose 6-phosphate <=> D-Tagatose 1,6-bisphosphate. UTP + D-Tagatose 6-phosphate <=> UDP + D-Tagatose 1,6-bisphosphate (R03238, EC 2.7.1.11). Catalysed by 6-phosphofructokinase 1: pfkA.
- D-Tagatose 6-phosphate <=> D-Tagatose 1,6-bisphosphate. ITP + D-Tagatose 6-phosphate <=> IDP + D-Tagatose 1,6-bisphosphate (R03239, EC 2.7.1.11). Catalysed by 6-phosphofructokinase 1: pfkA.
- myo-Inositol 4-phosphate <=> myo-Inositol. myo-Inositol 4-phosphate + H2O <=> myo-Inositol + Orthophosphate (R01186, EC 3.1.3.25). Catalysed by myo-inositol-1(or 4)-monophosphatase: suhB.
- 4-Aminobutyraldehyde <=> 4-Aminobutanoate. 4-Aminobutyraldehyde + NADP+ + H2O <=> 4-Aminobutanoate + NADPH + H+ (R01986, EC 1.2.1.3). Catalysed by aldehyde dehydrogenase (NAD+): AMJAP_1553.
- 4-Aminobutyraldehyde <=> 4-Aminobutanoate. 4-Aminobutyraldehyde + NAD+ + H2O <=> 4-Aminobutanoate + NADH + H+ (R02549, EC 1.2.1.3, 1.2.1.-). Catalysed by aldehyde dehydrogenase (NAD+): AMJAP_1553; 4-guanidinobutyraldehyde dehydrogenase / NAD-dependent aldehyde dehydrogenase: kauB.
- Putrescine <=> 4-Aminobutyraldehyde. Putrescine + Pyruvate <=> 4-Aminobutyraldehyde + L-Alanine (R08714, EC 2.6.1.113). Catalysed by putrescine---pyruvate transaminase: spuC (AMJAP_2128).
- 3,4-Dihydroxymandelaldehyde <=> 3,4-Dihydroxyphenylethyleneglycol. 3,4-Dihydroxyphenylethyleneglycol + NAD+ <=> 3,4-Dihydroxymandelaldehyde + NADH + H+ (R04880, EC 1.1.1.1). Catalysed by S-(hydroxymethyl)glutathione dehydrogenase / alcohol dehydrogenase: frmA.
- L-Glutamate 5-semialdehyde <=> L-Glutamate. L-Glutamate 5-semialdehyde + NAD+ + H2O <=> L-Glutamate + NADH + H+ (R00245, EC 1.2.1.88). Catalysed by RHH-type transcriptional regulator, proline utilization regulon repressor / proline dehydrogenase / delta 1-pyrroline-5-carboxylate dehydrogenase: AMJAP_1243, AMJAP_2252.
- 3'-Phosphoadenylyl sulfate <=> Adenylyl sulfate. 3'-Phosphoadenylyl sulfate + H2O <=> Adenylyl sulfate + Orthophosphate (R00508, EC 3.1.3.7). Catalysed by 3'(2'), 5'-bisphosphate nucleotidase: AMJAP_0865, AMJAP_3255.
